1423802.4 (emmamglass/ProbioticsAndWomensHealth): Vitamin B6 metabolism
Organism: Lentilactobacillus senioris DSM 24302 = JCM 17472
6 reactions and 6 genes.
The model file names no subsystems; reactions are grouped by the subsystem or pathway that their identifiers have in BiGG, VMH, KEGG or MetaCyc, so a group may be only a fragment of its pathway.
The model names genes by KEGG entries, such as mpal:BO218_10800. These are probably homologs, not this organism's own genes.

1. PYRIDOXINE-4-DEHYDROGENASE-RXN, EC 1.1.1.65
   Pyridoxol + NADP <=> Pyridoxal + NADPH + H+  (cytosol)
   Genes: mpal:BO218_10800 or aca:ACP_2521 or aswu:HUW51_14810 or rru:Rru_A1059

2. Rxnbwi-11.D, EC 2.7.1.35
   ATP + Pyridoxal <=> Pyridoxal phosphate + ADP + H+  (cytosol)
   Genes: lho:LOOC260_101560

3. NAD-dependent threonine 4-phosphate dehydrogenase, EC 1.1.1.262
   4-(Phosphonooxy)-threonine + NAD <=> 2-Amino-3-oxo-4-phosphonooxybutyrate + NADH + H+  (cytosol)
   Genes: rhj:HZY79_12550

4. rxn05116
   H+ + 2-Amino-3-oxo-4-phosphonooxybutyrate => 3-Amino-2-oxopropyl phosphate + CO2  (cytosol)
   Genes: rhj:HZY79_12550

5. 2.7.1.35 (Plastidal), EC 2.7.1.-
   ATP + Pyridoxol <=> Pyridoxine phosphate + ADP + H+  (cytosol)
   Genes: lho:LOOC260_101560

6. 2.7.1.35 (Plastidal)
   PM + ATP <=> Pyridoxamine phosphate + ADP + H+  (cytosol)
   Genes: lho:LOOC260_101560

Genes: mpal:BO218_10800, aca:ACP_2521, aswu:HUW51_14810, rru:Rru_A1059, rhj:HZY79_12550, lho:LOOC260_101560